Model Exported from COBRA Toolbox (emilpaulitz/PCM): MetaCyc:pyrimidine deoxyribonucleotides de novo biosynthesis I
Organism: Arabidopsis thaliana
5 reactions and 3 genes.

reaction | equation | compartment | EC | gene rule | PMID
R02326: ATP:dCDP phosphotransferase | Adenosine 5-triphosphate + H+, proton + dCDP <=> Adenosine 5-diphosphate + dCTP | chloroplast | 2.7.4.6 | NDPK3 or NDPK2 or AT4G23900 | -
R02093: ATP:dTDP phosphotransferase | Adenosine 5-triphosphate + H+, proton + dTDP <=> Adenosine 5-diphosphate + dTTP | chloroplast | 2.7.4.6 | NDPK3 or NDPK2 or AT4G23900 | -
R02331: ATP:dUDP phosphotransferase | Adenosine 5-triphosphate + dUDP <=> Adenosine 5-diphosphate + dUTP | chloroplast | 2.7.4.6 | NDPK3 or NDPK2 or AT4G23900 | -
R02100: dUTP nucleotidohydrolase | H2O, water + H+, proton + dUTP => Diphosphate, Pyrophosphate + dUMP | chloroplast | 3.6.1.23 | unknown gene | -
R02094: ATP:dTMP phosphotransferase | Adenosine 5-triphosphate + H+, proton + dTMP => Adenosine 5-diphosphate + dTDP | chloroplast | 2.7.4.12, 2.7.4.9 | - | -

Genes: NDPK3, NDPK2, AT4G23900